AGORA2 Escherichia coli 2730450: Peptide metabolism
Organism: Escherichia coli 2730450
18 reactions and 9 genes.

1. Hydrolysis of L-alanyl-L-aspartate (ALAASP1c), EC 3.4.11.23
   L-alanyl-L-aspartate + Water ⇌ L-alanine + L-aspartate  (cytosol)
   Genes: (WP_001018194.1 or EC2730450_RS02430) or EC2730450_RS24725 or EC2730450_RS14240 or EC2730450_RS06575 or EC2730450_RS03025 or EC2730450_RS06035 or EC2730450_RS14930 or (EC2730450_RS06035 or EC2730450_RS25605)

2. Hydrolysis of L-alanyl-L-glutamine (ALAGLN1c), EC 3.4.11.23
   L-alanyl-L-glutamine + Water ⇌ L-alanine + L-glutamine  (cytosol)
   Genes: (WP_001018194.1 or EC2730450_RS02430) or EC2730450_RS24725 or EC2730450_RS14240 or EC2730450_RS06575 or EC2730450_RS03025 or EC2730450_RS06035 or EC2730450_RS14930 or (EC2730450_RS06035 or EC2730450_RS25605)

3. Hydrolysis of L-alanyl-L-glutamate (ALAGLU1c), EC 3.4.11.23
   L-alanyl-L-glutamate + Water ⇌ L-alanine + L-glutamate  (cytosol)
   Genes: (WP_001018194.1 or EC2730450_RS02430) or EC2730450_RS24725 or EC2730450_RS14240 or EC2730450_RS06575 or EC2730450_RS03025 or EC2730450_RS06035 or EC2730450_RS14930 or (EC2730450_RS06035 or EC2730450_RS25605)

4. Hydrolysis of L-alanylglycine (ALAGLY1c), EC 3.4.11.23
   L-alanylglycine + Water ⇌ L-alanine + Glycine  (cytosol)
   Genes: (WP_001018194.1 or EC2730450_RS02430) or EC2730450_RS24725 or EC2730450_RS14240 or EC2730450_RS06575 or EC2730450_RS03025 or EC2730450_RS06035 or EC2730450_RS14930 or (EC2730450_RS25605 or EC2730450_RS06035)

5. Hydrolysis of L-alanyl-L-histidine (ALAHIS1c), EC 3.4.11.23
   L-alanyl-L-histidine + Water ⇌ L-alanine + L-histidine  (cytosol)
   Genes: (EC2730450_RS02430 or WP_001018194.1) or EC2730450_RS24725 or EC2730450_RS14240 or EC2730450_RS06575 or EC2730450_RS03025 or EC2730450_RS06035 or EC2730450_RS14930 or (EC2730450_RS25605 or EC2730450_RS06035)

6. Hydrolysis of L-alanyl-L-leucine (ALALEU1c), EC 3.4.11.23
   L-alanyl-L-leucine + Water ⇌ L-alanine + L-leucine  (cytosol)
   Genes: (EC2730450_RS02430 or WP_001018194.1) or EC2730450_RS24725 or EC2730450_RS14240 or EC2730450_RS06575 or EC2730450_RS03025 or EC2730450_RS06035 or EC2730450_RS14930 or (EC2730450_RS25605 or EC2730450_RS06035)

7. Hydrolysis of L-alanyl-L-threonine (ALATHR1c), EC 3.4.11.23
   L-alanyl-L-threonine + Water ⇌ L-alanine + L-threonine  (cytosol)
   Genes: (WP_001018194.1 or EC2730450_RS02430) or EC2730450_RS24725 or EC2730450_RS14240 or EC2730450_RS06575 or EC2730450_RS03025 or EC2730450_RS06035 or EC2730450_RS14930 or (EC2730450_RS06035 or EC2730450_RS25605)

8. Hydrolysis of L-methionyl-L-alanine (METALA1c), EC 3.4.11.23
   Water + L-methionyl-L-alanine ⇌ L-alanine + L-methionine  (cytosol)
   Genes: (WP_001018194.1 or EC2730450_RS02430) or EC2730450_RS24725 or EC2730450_RS14240 or EC2730450_RS06575 or EC2730450_RS03025 or EC2730450_RS06035 or EC2730450_RS14930 or (EC2730450_RS06035 or EC2730450_RS25605)

9. Hydrolysis of Glycyl-L-methionine (GLYMET1c), EC 3.4.11.23
   Glycyl-L-methionine + Water ⇌ Glycine + L-methionine  (cytosol)
   Genes: (EC2730450_RS02430 or WP_001018194.1) or EC2730450_RS24725 or EC2730450_RS14240 or EC2730450_RS06575 or EC2730450_RS03025 or EC2730450_RS06035 or EC2730450_RS14930 or (EC2730450_RS06035 or EC2730450_RS25605)

10. Hydrolysis of Glycyl-L-asparagine (GLYASN1c), EC 3.4.11.23
   Glycyl-L-asparagine + Water ⇌ L-asparagine + Glycine  (cytosol)
   Genes: (EC2730450_RS02430 or WP_001018194.1) or EC2730450_RS24725 or EC2730450_RS14240 or EC2730450_RS06575 or EC2730450_RS03025 or EC2730450_RS06035 or EC2730450_RS14930 or (EC2730450_RS06035 or EC2730450_RS25605)

11. Hydrolysis of Glycyl-L-aspartate (GLYASP1c), EC 3.4.11.23
   Glycyl-L-aspartate + Water ⇌ L-aspartate + Glycine  (cytosol)
   Genes: (WP_001018194.1 or EC2730450_RS02430) or EC2730450_RS24725 or EC2730450_RS14240 or EC2730450_RS06575 or EC2730450_RS03025 or EC2730450_RS06035 or EC2730450_RS14930 or (EC2730450_RS06035 or EC2730450_RS25605)

12. Hydrolysis of Glycyl-L-glutamine (GLYGLN1c), EC 3.4.11.23
   Glycyl-L-glutamine + Water ⇌ L-glutamine + Glycine  (cytosol)
   Genes: (WP_001018194.1 or EC2730450_RS02430) or EC2730450_RS24725 or EC2730450_RS14240 or EC2730450_RS06575 or EC2730450_RS03025 or EC2730450_RS06035 or EC2730450_RS14930 or (EC2730450_RS06035 or EC2730450_RS25605)

13. Hydrolysis of Glycyl-L-glutamate (GLYGLU1c), EC 3.4.11.23
   Glycyl-L-glutamate + Water ⇌ L-glutamate + Glycine  (cytosol)
   Genes: (EC2730450_RS02430 or WP_001018194.1) or EC2730450_RS24725 or EC2730450_RS14240 or EC2730450_RS06575 or EC2730450_RS03025 or EC2730450_RS06035 or EC2730450_RS14930 or (EC2730450_RS25605 or EC2730450_RS06035)

14. Hydrolysis of Glycylleucine (GLYLEUHYDROc), EC 3.4.11.2
   Glycylleucine + Water ⇌ Glycine + L-leucine  (cytosol)
   Genes: (WP_001018194.1 or EC2730450_RS02430) or EC2730450_RS24725 or EC2730450_RS14240 or EC2730450_RS06575 or EC2730450_RS03025 or EC2730450_RS06035 or EC2730450_RS14930 or (EC2730450_RS25605 or EC2730450_RS06035)

15. Hydrolysis of Glycylphenylalanine (GLYPHEHYc), EC 3.4.11.2
   Glycylphenylalanine + Water ⇌ Glycine + L-phenylalanine  (cytosol)
   Genes: (EC2730450_RS02430 or WP_001018194.1) or EC2730450_RS24725 or EC2730450_RS14240 or EC2730450_RS06575 or EC2730450_RS03025 or EC2730450_RS06035 or EC2730450_RS14930 or (EC2730450_RS06035 or EC2730450_RS25605)

16. Hydrolysis of Prolylglycine (GLYPROPRO1c), EC 3.4.13.18
   Glycylproline + Water ⇌ Glycine + L-proline  (cytosol)
   Genes: (EC2730450_RS02430 or WP_001018194.1) or EC2730450_RS24725 or EC2730450_RS14240 or EC2730450_RS06575 or EC2730450_RS03025 or EC2730450_RS06035 or EC2730450_RS14930 or (EC2730450_RS25605 or EC2730450_RS06035)

17. Hydrolysis of Glycyl-L-tyrosine (GLYTYR1c), EC 3.4.11.23
   Glycyl-L-tyrosine + Water ⇌ Glycine + L-tyrosine  (cytosol)
   Genes: (EC2730450_RS02430 or WP_001018194.1) or EC2730450_RS24725 or EC2730450_RS14240 or EC2730450_RS06575 or EC2730450_RS03025 or EC2730450_RS06035 or EC2730450_RS14930 or (EC2730450_RS06035 or EC2730450_RS25605)

18. Gly-Cys aminopeptidase (AMPTASEGC)
   Gly-Cys + Water → L-cysteine + Glycine  (cytosol)
   Genes: (EC2730450_RS02430 or WP_001018194.1) or EC2730450_RS24725 or EC2730450_RS14240 or EC2730450_RS06575 or EC2730450_RS03025 or EC2730450_RS06035 or EC2730450_RS14930 or (EC2730450_RS25605 or EC2730450_RS06035)

Genes: WP_001018194.1, EC2730450_RS02430, EC2730450_RS24725, EC2730450_RS14240, EC2730450_RS06575, EC2730450_RS03025, EC2730450_RS06035, EC2730450_RS14930, EC2730450_RS25605